One subsystem of iNJ661_biomass9_plus_vitamins_0.052 (SBRG/MetPath), a genome-scale metabolic model of Mycobacterium tuberculosis H37Rv: 16 reactions and 13 genes.

1. glycine cleavage complex, EC 1.8.1.4
   Dihydrolipolprotein + NAD+ -> H + Lipoylprotein + Nicotinamide adenine dinucleotide reduced  (cytosol)
   Genes: Rv0794c and lpdA

2. homoserine O trans acetylase, EC 2.3.1.31
   Acetyl CoA + L Homoserine <-> O Acetyl L homoserine + CoA  (cytosol)
   Genes: metA

3. methylthioadenosine nucleosidase, EC 3.2.2.16
   5 Methylthioadenosine + H2O -> 5 Methylthio D ribose + Adenine  (cytosol)
   Genes: mtn

4. L threonine deaminse reversible, EC 4.3.1.19
   L Threonine <-> 2 Oxobutanoate + Ammonium  (cytosol)
   Genes: ilvA

5. Adenosylmethionine decarboxylase, EC 4.1.1.50
   S Adenosyl L methionine + H <-> S Adenosylmethioninamine + CO2  (cytosol)

6. adenosylhomocysteinase, EC 3.3.1.1
   S Adenosyl L homocysteine + H2O <-> Adenosine + L Homocysteine  (cytosol)
   Genes: sahH

7. cystathionine beta synthase, EC 4.2.1.22
   L Homocysteine + L Serine -> L Cystathionine + H2O  (cytosol)
   Genes: cbs

8. cystathionine g lyase, EC 4.4.1.1
   L Cystathionine + H2O -> 2 Oxobutanoate + L Cysteine + Ammonium  (cytosol)

9. cystathionine b lyase, EC 4.4.1.8
   L Cystathionine + H2O -> L Homocysteine + Ammonium + Pyruvate  (cytosol)
   Genes: metC

10. homocysteine S methyltransferase, EC 2.1.1.10
   S Adenosyl L methionine + L Homocysteine -> S Adenosyl L homocysteine + H + L Methionine  (cytosol)
   Genes: hemD or mmuM

11. S adenosylhomocysteine nucleosidase, EC 3.2.2.9
   S Adenosyl L homocysteine + H2O -> Adenine + S Ribosyl L homocysteine  (cytosol)
   Genes: mtn

12. methionine adenosyltransferase, EC 2.5.1.6
   ATP + H2O + L Methionine -> S Adenosyl L methionine + Phosphate + Diphosphate  (cytosol)
   Genes: metK

13. methionine oxidation spontaneous
   Hydrogen peroxide + L Methionine -> H2O + L Methionine Sulfoxide  (cytosol)

14. methionine oxidation 2 spontaneous
   Hydrogen peroxide + L Methionine -> H2O + L methionine R sulfoxide  (cytosol)

15. methionine synthase, EC 2.1.1.13
   5 Methyltetrahydrofolate + L Homocysteine -> H + L Methionine + 5 6 7 8 Tetrahydrofolate  (cytosol)
   Genes: metH

16. 5 methyltetrahydropteroyltriglutamate homocysteine S methyltransferase, EC 2.1.1.14
   L Homocysteine + 5 Methyltetrahydropteroyltri L glutamate -> Tetrahydropteroyltri L glutamate + L Methionine  (cytosol)
   Genes: metE

Subsystem: Methionine Metabolism